Path2Models BMID000000141093: Monoterpenoid biosynthesis
Organism: Amycolatopsis mediterranei (strain U-32)
2 reactions and 2 genes.
The model assigns no subsystems; reactions are grouped by the KEGG pathway of their KEGG reaction, so a group may be only a fragment of its pathway. Arrows are two-way because the pipeline did not curate directions.

- Geranyl diphosphate + H2O <=> diphosphate(3-) + (R)-linalool in the intracellular. geranyl-diphosphate diphosphate-lyase [(3R)-linalool-forming] (EC 4.2.3.26), encoded by MetaCyc_GCZN_1333_MONOMER or MetaCyc_GCZN_3231_MONOMER. KEGG R07632.
- Geranyl diphosphate + H2O <=> diphosphate(3-) + (S)-linalool in the intracellular. geranyl-diphosphate diphosphate-lyase [(3S)-linalool-forming] (EC 4.2.3.-, 4.2.3.25), no gene assigned. KEGG R07631.

Genes: MetaCyc_GCZN_1333_MONOMER, MetaCyc_GCZN_3231_MONOMER